# Cardiolipin Biosynthesis CL(a-13:0/i-21:0/i-18:0/i-13:0) (SMP0048376, PW049282)

Organism: Homo sapiens
Category: Disease

## Summary
Cardiolipin (CL) is an important component of the inner mitochondrial membrane where it constitutes about 20% of the total lipid composition. It is essential for the optimal function of numerous enzymes that are involved in mitochondrial energy metabolism. (Wikipedia) Cardiolipin biosynthesis occurs mainly in the mitochondria, but there also exists an alternative synthesis route for CDP-diacylglycerol that takes place in the endoplasmic reticulum. This second route may supplement this pathway. All membrane-localized enzymes are coloured dark green in the image. First, dihydroxyacetone phosphate (or glycerone phosphate) from glycolysis is used by the cytosolic enzyme glycerol-3-phosphate dehydrogenase [NAD(+)] to synthesize sn-glycerol 3-phosphate. Second, the mitochondrial outer membrane enzyme glycerol-3-phosphate acyltransferase esterifies an acyl-group to the sn-1 position of sn-glycerol 3-phosphate to form 1-acyl-sn-glycerol 3-phosphate (lysophosphatidic acid or LPA). Third, the enzyme 1-acyl-sn-glycerol-3-phosphate acyltransferase converts LPA into phosphatidic acid (PA or 1,2-diacyl-sn-glycerol 3-phosphate) by esterifying an acyl-group to the sn-2 position of the glycerol backbone. PA is then transferred to the inner mitochondrial membrane to continue cardiolipin synthesis. Fourth, magnesium-dependent phosphatidate cytidylyltransferase catalyzes the conversion of PA into CDP-diacylglycerol. Fifth, CDP-diacylglycerol--glycerol-3-phosphate 3-phosphatidyltransferase synthesizes phosphatidylglycerophosphate (PGP). Sixth, phosphatidylglycerophosphatase and protein-tyrosine phosphatase dephosphorylates PGP to form phosphatidylglycerol (PG). Last, cardiolipin synthase catalyzes the synthesis of cardiolipin by transferring a phosphatidyl group from a second CDP-diacylglycerol to PG. It requires a divalent metal cation cofactor. Newly synthesized cardiolipins undergo remodeling, a process carried out by the enzyme tafazzin. A mutated tafazzin gene disrupts this post-synthetic remodeling and causes Barth syndrome (BTHS), an X-linked human disease (PMID: 16973164). BTHS patients seem to lack acyl specificity and consequently, many potential cardiolipin species can exist (PMID: 16226238).

## Steps
1. NADH + Dihydroxyacetone phosphate + Hydrogen Ion => NAD + Glycerol 3-phosphate; catalysed by Glycerol-3-phosphate dehydrogenase [NAD(+)], cytoplasmic (GPD1)
2. Anteisotridecanoyl-CoA + Glycerol 3-phosphate => Coenzyme A + LPA(a-13:0/0:0); catalysed by Glycerol-3-phosphate acyltransferase 1, mitochondrial (GPAM)
3. Isoheneicosanoyl-CoA + LPA(a-13:0/0:0) => Coenzyme A + PA(a-13:0/i-21:0); catalysed by 1-acyl-sn-glycerol-3-phosphate acyltransferase epsilon (AGPAT5)
4. Cytidine triphosphate + PA(a-13:0/i-21:0) => CDP-DG(a-13:0/i-21:0) + Pyrophosphate; catalysed by Phosphatidate cytidylyltransferase 2 (CDS2); EC 2.7.7.41
5. CDP-DG(a-13:0/i-21:0) + Glycerol 3-phosphate => Cytidine monophosphate + PGP(a-13:0/i-21:0); catalysed by CDP-diacylglycerol--glycerol-3-phosphate 3-phosphatidyltransferase, mitochondrial (PGS1); EC 2.7.8.5
6. PGP(a-13:0/i-21:0) + Water => PG(a-13:0/i-21:0) + Phosphate; catalysed by Phosphatidylglycerophosphatase and protein-tyrosine phosphatase 1 (PTPMT1)
7. PG(a-13:0/i-21:0) + CDP-DG(i-18:0/i-13:0) => Cytidine monophosphate + CL(a-13:0/i-21:0/i-18:0/i-13:0); catalysed by Cardiolipin synthase (CRLS1)

## Linked pathways
Glycolysis via Dihydroxyacetone phosphate

## Proteins
Phosphatidate cytidylyltransferase 2 (CDS2, O95674); Cardiolipin synthase (CRLS1, Q9UJA2); CDP-diacylglycerol--glycerol-3-phosphate 3-phosphatidyltransferase, mitochondrial (PGS1, Q32NB8); Glycerol-3-phosphate acyltransferase 1, mitochondrial (GPAM, Q9HCL2); Glycerol-3-phosphate dehydrogenase [NAD(+)], cytoplasmic (GPD1, P21695); Phosphatidylglycerophosphatase and protein-tyrosine phosphatase 1 (PTPMT1, Q8WUK0); 1-acyl-sn-glycerol-3-phosphate acyltransferase epsilon (AGPAT5, Q9NUQ2)

## Metabolites
Anteisotridecanoyl-CoA; CDP-DG(a-13:0/i-21:0); CDP-DG(i-18:0/i-13:0); CL(a-13:0/i-21:0/i-18:0/i-13:0); Coenzyme A; Cytidine monophosphate; Cytidine triphosphate; Dihydroxyacetone phosphate; Glycerol 3-phosphate; Hydrogen Ion; Isoheneicosanoyl-CoA; LPA(a-13:0/0:0); NAD; NADH; PA(a-13:0/i-21:0); PG(a-13:0/i-21:0); PGP(a-13:0/i-21:0); Phosphate; Pyrophosphate; Water

## References
PMID 16678169, PMID 21173190, PMID 22409430, PMID 18238778, PMID 16460752, PMID 24549054, PMID 7772607, PMID 14702039, PMID 17974005